Thiamine metabolism in Escherichia coli FDA505
Subsystem of AGORA2 Escherichia coli FDA505, a genome-scale metabolic model of Escherichia coli FDA505, version 2.01. It holds 15 reactions and 22 genes.

reaction | equation | compartment | EC | gene rule | PMID
4-amino-5-hydroxymethyl-2-methylpyrimidine synthetase | 5-amino-1-(5-phospho-D-ribosyl)imidazole + H2O => 4-Amino-5-hydroxymethyl-2-methylpyrimidine + glycolaldehyde + 0.5 O2 + phosphate | cytosol | - | ECFDA505_RS02105 | -
hydroxymethylpyrimidine kinase (ATP) | 4-Amino-5-hydroxymethyl-2-methylpyrimidine + ATP => 4-Amino-2-methyl-5-phosphomethylpyrimidine + ADP + H+ | cytosol | 2.7.1.49 | ECFDA505_RS11850 | -
phosphomethylpyrimidine kinase | 4-Amino-2-methyl-5-phosphomethylpyrimidine + ATP => 2-Methyl-4-amino-5-hydroxymethylpyrimidine diphosphate + ADP | cytosol | 2.7.4.7 | 1005471.3.2700_18.peg | -
thiamine-phosphate diphosphorylase | 2-Methyl-4-amino-5-hydroxymethylpyrimidine diphosphate + 4-Methyl-5-(2-phosphoethyl)-thiazole + H+ => Diphosphate + Thiamin monophosphate | cytosol | 2.5.1.3 | ECFDA505_RS02110 | -
Thiamin Phosphatase | H2O + Thiamin monophosphate => phosphate + Thiamin | cytosol | 3.1.3.1, 3.1.3.100, 3.1.3.2 | WP_001302045.1 | -
thiamine kinase | ATP + Thiamin => ADP + H+ + Thiamin monophosphate | cytosol | 2.7.1.89 | ECFDA505_RS17890 or WP_001116570.1 | -
thiamine-phosphate kinase | ATP + Thiamin monophosphate => ADP + Thiamine diphosphate | cytosol | 2.7.4.16 | WP_000742111.1 or ECFDA505_RS22380 | -
Thiamine-phosphate diphosphorylase | 2-Methyl-4-amino-5-hydroxymethylpyrimidine diphosphate + 4-Methyl-5-[2-(phosphonooxy)ethyl]-1,3-thiazole-2-carboxylate + 2 H+ <=> CO2 + Diphosphate + Thiamin monophosphate | cytosol | - | 1005471.3.4779_5.peg | -
thiaminase | H2O + Thiamin => 4-Amino-5-hydroxymethyl-2-methylpyrimidine + 4-Methyl-5-(2-hydroxyethyl)-thiazole + H+ | cytosol | 3.5.99.2 | ECFDA505_RS21185 or WP_001237072.1 | -
hydroxyethylthiazole kinase | 4-Methyl-5-(2-hydroxyethyl)-thiazole + ATP => 4-Methyl-5-(2-phosphoethyl)-thiazole + ADP + H+ | cytosol | 2.7.1.50 | WP_001195634.1 or ECFDA505_RS11845 | -
4-amino-2-methyl-5-phosphomethylpyrimidine synthetase | 5-amino-1-(5-phospho-D-ribosyl)imidazole + H2O + NAD+ => 4-Amino-2-methyl-5-phosphomethylpyrimidine + 2 Formate + 3 H+ + NADH | cytosol | - | - | -
4-amino-2-methyl-5-phosphomethylpyrimidine synthetase | 5-amino-1-(5-phospho-D-ribosyl)imidazole + S-Adenosyl-L-methionine => 4-Amino-2-methyl-5-phosphomethylpyrimidine + carbon monoxide + 5-Deoxyadenosine + Formate + 2 H+ + L-methionine | cytosol | - | 1005471.3.4780_16.peg | -
tRNA uracil 4-sulfurtransferase | Adenylyl-[ThiS protein] + S-sulfanylcysteine-[IscS protein] + NADPH <=> AMP + HS-[IscS protein] + NADP+ + Thiocarboxy-[ThiS protein] | cytosol | - | 1005471.3.527_15.peg | -
Thiazole synthase | 1-deoxy-D-xylulose 5-phosphate + Iminoglycine + Thiocarboxy-[ThiS protein] <=> 2-[(2R,5Z)-2-Carboxy-4-methylthiazol-5(2H)-ylidene]ethyl phosphate + 2 H2O + H+ + [ThiS protein] | cytosol | - | 1005471.3.4776.peg | -
thiazole phosphate synthesis | ATP + L-cysteine + 1-deoxy-D-xylulose 5-phosphate + L-tyrosine => 4-Hydroxy-benzyl alcohol + 4-Methyl-5-(2-phosphoethyl)-thiazole + L-alanine + AMP + CO2 + H2O + H+ + Diphosphate | cytosol | - | ECFDA505_RS02125 and WP_000144581.1 and (WP_001166238.1 or ECFDA505_RS02120) and unknown gene and ECFDA505_RS02115 and unknown gene | -

Genes: ECFDA505_RS02105, 1005471.3.4780_16.peg, 1005471.3.4776.peg, WP_001195634.1, ECFDA505_RS11845, ECFDA505_RS11850, 1005471.3.2700_18.peg, 1005471.3.527_15.peg, WP_001302045.1, ECFDA505_RS02125, WP_000144581.1, WP_001166238.1, ECFDA505_RS02120, ECFDA505_RS02115, ECFDA505_RS17890, WP_001116570.1, ECFDA505_RS21185, WP_001237072.1, WP_000742111.1, ECFDA505_RS22380, ECFDA505_RS02110, 1005471.3.4779_5.peg